SRR9220585.asm1 (Gibbons-Lab/2021_microbiome_course_data): Terpenoid backbone biosynthesis
Organism: an organism or community that the file does not name
6 reactions and 8 genes.
The model file names no subsystems; reactions are grouped by the subsystem or pathway that their identifiers have in BiGG, VMH, KEGG or MetaCyc, so a group may be only a fragment of its pathway.

1. MECDPDH4E
   2-C-methyl-D-erythritol 2,4-cyclodiphosphate + Reduced ferredoxin + H+ <-> Oxidized ferredoxin + 1-hydroxy-2-methyl-2-(E)-butenyl 4-diphosphate + H2O  (cytosol)
   Genes: k141_33_66

2. 1-hydroxy-2-methyl-2-(E)-butenyl 4-diphosphate reductase (dmpp), EC 1.17.1.2
   1-hydroxy-2-methyl-2-(E)-butenyl 4-diphosphate + H+ + Nicotinamide adenine dinucleotide phosphate - reduced -> Dimethylallyl diphosphate + H2O + Nicotinamide adenine dinucleotide phosphate  (cytosol)
   Genes: k141_528_198

3. 1-hydroxy-2-methyl-2-(E)-butenyl 4-diphosphate reductase (ipdp), EC 1.17.1.2
   1-hydroxy-2-methyl-2-(E)-butenyl 4-diphosphate + H+ + Nicotinamide adenine dinucleotide phosphate - reduced -> H2O + Isopentenyl diphosphate + Nicotinamide adenine dinucleotide phosphate  (cytosol)
   Genes: k141_528_198

4. Geranylgeranyltranstransferase, EC 2.5.1.81
   Geranylgeranyl diphosphate + Isopentenyl diphosphate -> All trans Pentaprenyl diphosphate + Diphosphate  (cytosol)
   Genes: k141_1110_69 or k141_1557_20 or k141_1792_174 or k141_1990_93 or k141_232_15

5. Trans pentaprenyltranstransferase, EC 2.5.1.-
   Isopentenyl diphosphate + All trans Pentaprenyl diphosphate -> All trans Hexaprenyl diphosphate + Diphosphate  (cytosol)
   Genes: k141_1110_69 or k141_1792_174 or k141_232_15

6. 2C-methyl-D-erythritol 2,4 cyclodiphosphate dehydratase
   2-C-methyl-D-erythritol 2,4-cyclodiphosphate + Nicotinamide adenine dinucleotide phosphate - reduced -> 1-hydroxy-2-methyl-2-(E)-butenyl 4-diphosphate + H2O + Nicotinamide adenine dinucleotide phosphate  (cytosol)
   Genes: k141_636_59

Genes: k141_528_198, k141_1110_69, k141_1557_20, k141_1792_174, k141_1990_93, k141_232_15, k141_33_66, k141_636_59